purine nucleobases degradation I (anaerobic) in an organism or community that the file does not name
Subsystem of BL (cumbof/muODE), a genome-scale metabolic model of an organism or community that the file does not name. It holds 3 reactions and 3 genes.

1. ATP:acetate phosphotransferase, EC 2.7.2.1
   ATP + Acetate ⇌ ADP + Acetylphosphate  (cytosol)
   Genes: CP001095_1_1786 or CP001095_1_2003

2. ATP:propanoate phosphotransferase, EC 2.7.2.15, 2.7.2.1
   ATP + Propionate ⇌ ADP + Propionyl phosphate  (cytosol)
   Genes: CP001095_1_1786 or CP001095_1_2003

3. 5,10-Methenyltetrahydrofolate 5-hydrolase(decyclizing), EC 3.5.4.9
   H2O + 5-10-Methenyltetrahydrofolate ⇌ H+ + 10-Formyltetrahydrofolate  (cytosol)
   Genes: CP001095_1_1807

Genes: CP001095_1_1786, CP001095_1_2003, CP001095_1_1807